A KEGG organism pathway
Organism: Corynebacterium glutamicum ATCC 13032 (Kyowa Hakko) (Prokaryotes > Bacteria > Actinomycetota > Corynebacterium)
The steps and any description are KEGG's general ones. This genome's genes are matched to them by orthology.

[Reaction sequence 1]
Step 1: L-Glutamyl-tRNA(Glu) => (S)-4-Amino-5-oxopentanoate. L-Glutamyl-tRNA(Glu) + NADPH + H+ <=> (S)-4-Amino-5-oxopentanoate + tRNA(Glu) + NADP+ (R04109, EC 1.2.1.70). Catalysed by glutamyl-tRNA reductase: Cgl0417.
Step 2: (S)-4-Amino-5-oxopentanoate => 5-Aminolevulinate. 5-Aminolevulinate <=> (S)-4-Amino-5-oxopentanoate (R02272, EC 5.4.3.8). Catalysed by glutamate-1-semialdehyde 2,1-aminomutase: Cgl0437.
Step 3: 5-Aminolevulinate => Porphobilinogen. 2 5-Aminolevulinate <=> Porphobilinogen + 2 H2O (R00036, EC 4.2.1.24). Catalysed by porphobilinogen synthase: Cgl0431.
Step 4: Porphobilinogen => Hydroxymethylbilane. 4 Porphobilinogen + H2O <=> Hydroxymethylbilane + 4 Ammonia (R00084, EC 2.5.1.61). Catalysed by hydroxymethylbilane synthase: Cgl0418.
Step 5: Hydroxymethylbilane => Uroporphyrinogen III. Hydroxymethylbilane <=> Uroporphyrinogen III + H2O (R03165, EC 4.2.1.75). Catalysed by uroporphyrinogen III methyltransferase / synthase: Cgl0429.
Step 6: Uroporphyrinogen III => Coproporphyrinogen III. Uroporphyrinogen III <=> Coproporphyrinogen III + 4 CO2 (R03197, EC 4.1.1.37). Catalysed by uroporphyrinogen decarboxylase: Cgl0435.
Step 7: Coproporphyrinogen III => Coproporphyrin III. Coproporphyrinogen III + 3 Oxygen <=> Coproporphyrin III + 3 Hydrogen peroxide (R04178, EC 1.3.3.15). Catalysed by protoporphyrinogen/coproporphyrinogen III oxidase: Cgl0436.
Step 8: Coproporphyrin III => Fe-coproporphyrin III. Fe-coproporphyrin III + 2 H+ <=> Coproporphyrin III + Fe2+ (R11329, EC 4.99.1.9). Catalysed by protoporphyrin/coproporphyrin ferrochelatase: Cgl1537.
Step 9: Fe-coproporphyrin III => Heme. Fe-coproporphyrin III + 2 Hydrogen peroxide <=> Heme + 2 CO2 + 4 H2O (R11522, EC 1.3.98.5). Catalysed by hydrogen peroxide-dependent heme synthase: Cgl1899.

[Reaction sequence 2 (genes listed for only part of it)]
Step 1: GTP => Formamidopyrimidine nucleoside triphosphate. GTP + H2O <=> Formamidopyrimidine nucleoside triphosphate (R00428, EC 3.5.4.16). Catalysed by GTP cyclohydrolase IA: Cgl2695.
Step 2: Formamidopyrimidine nucleoside triphosphate => 2,5-Diaminopyrimidine nucleoside triphosphate. Formamidopyrimidine nucleoside triphosphate + H2O <=> 2,5-Diaminopyrimidine nucleoside triphosphate + Formate (R05046, EC 3.5.4.16). Catalysed by GTP cyclohydrolase IA: Cgl2695.
Step 3: 2,5-Diaminopyrimidine nucleoside triphosphate <=> 2,5-Diamino-6-(5'-triphosphoryl-3',4'-trihydroxy-2'-oxopentyl)-amino-4-oxopyrimidine (R05048, EC 3.5.4.16). Catalysed by GTP cyclohydrolase IA: Cgl2695.
Step 4: 2,5-Diamino-6-(5'-triphosphoryl-3',4'-trihydroxy-2'-oxopentyl)-amino-4-oxopyrimidine => 7,8-Dihydroneopterin 3'-triphosphate. 7,8-Dihydroneopterin 3'-triphosphate + H2O <=> 2,5-Diamino-6-(5'-triphosphoryl-3',4'-trihydroxy-2'-oxopentyl)-amino-4-oxopyrimidine (R04639, EC 3.5.4.16). Catalysed by GTP cyclohydrolase IA: Cgl2695.
Step 5: 7,8-Dihydroneopterin 3'-triphosphate => Dihydroneopterin phosphate. Reaction R04638. No gene is listed for this step.
Step 6: Dihydroneopterin phosphate => 7,8-Dihydroneopterin. Reaction R04621. No gene is listed for this step.
* Alternative to steps 5-6: 7,8-Dihydroneopterin 3'-triphosphate => 7,8-Dihydroneopterin. 7,8-Dihydroneopterin 3'-triphosphate + 3 H2O <=> 7,8-Dihydroneopterin + 3 Orthophosphate (R04620, EC 3.1.3.1). Catalysed by alkaline phosphatase: Cgl2457; alkaline phosphatase D: Cgl2265.
Step 7: 7,8-Dihydroneopterin => 6-(Hydroxymethyl)-7,8-dihydropterin. 7,8-Dihydroneopterin <=> Glycolaldehyde + 6-(Hydroxymethyl)-7,8-dihydropterin (R03504, EC 4.1.2.25). Catalysed by 7,8-dihydroneopterin aldolase/epimerase/oxygenase: Cgl2693.
Step 8: 6-(Hydroxymethyl)-7,8-dihydropterin => 6-Hydroxymethyl-7,8-dihydropterin diphosphate. ATP + 6-(Hydroxymethyl)-7,8-dihydropterin <=> AMP + 6-Hydroxymethyl-7,8-dihydropterin diphosphate (R03503, EC 2.7.6.3). Catalysed by 2-amino-4-hydroxy-6-hydroxymethyldihydropteridine diphosphokinase: Cgl2692.
Step 9: From the product of step 7: 6-(Hydroxymethyl)-7,8-dihydropterin => Dihydropteroate. 6-(Hydroxymethyl)-7,8-dihydropterin + 4-Aminobenzoate <=> Dihydropteroate + H2O (R03066, EC 2.5.1.15). Catalysed by dihydropteroate synthase: Cgl2694.
Step 10: From the product of step 8: 6-Hydroxymethyl-7,8-dihydropterin diphosphate => Dihydropteroate. 6-Hydroxymethyl-7,8-dihydropterin diphosphate + 4-Aminobenzoate <=> Diphosphate + Dihydropteroate (R03067, EC 2.5.1.15). Catalysed by dihydropteroate synthase: Cgl2694.
Step 11: Dihydropteroate => Dihydrofolate. ATP + Dihydropteroate + L-Glutamate <=> ADP + Orthophosphate + Dihydrofolate (R02237, EC 6.3.2.12, 6.3.2.17). Catalysed by dihydrofolate synthase / folylpolyglutamate synthase: Cgl2375.
Step 12: Dihydrofolate <=> Tetrahydrofolate. Tetrahydrofolate + NAD+ <=> Dihydrofolate + NADH + H+ (R00936, EC 1.5.1.3). Catalysed by dihydrofolate reductase: Cgl0843. Alternatively: Tetrahydrofolate + NADP+ <=> Dihydrofolate + NADPH + H+ (R00939, EC 1.5.1.3). Catalysed by dihydrofolate reductase: Cgl0843.

[Reaction sequence 3]
Step 1: UMP <=> UDP. ATP + UMP <=> ADP + UDP (R00158, EC 2.7.4.22). Catalysed by uridylate kinase: Cgl2024.
Step 2: UDP <=> UTP. ATP + UDP <=> ADP + UTP (R00156, EC 2.7.4.6). Catalysed by nucleoside-diphosphate kinase: Cgl2370.
Step 3: UTP => CTP. ATP + UTP + Ammonia <=> ADP + Orthophosphate + CTP (R00571, EC 6.3.4.2). Catalysed by CTP synthase: Cgl1417. Alternatively: ATP + UTP + L-Glutamine + H2O <=> ADP + Orthophosphate + CTP + L-Glutamate (R00573, EC 6.3.4.2). Catalysed by CTP synthase: Cgl1417.
Step 4: CTP <=> CDP. ATP + CDP <=> ADP + CTP (R00570, EC 2.7.4.6). Catalysed by nucleoside-diphosphate kinase: Cgl2370.

[Reaction sequence 4]
Step 1: L-Valine <=> 3-Methyl-2-oxobutanoic acid. L-Valine + 2-Oxoglutarate <=> 3-Methyl-2-oxobutanoic acid + L-Glutamate (R01214, EC 2.6.1.42). Catalysed by branched-chain amino acid aminotransferase: Cgl2204.
Step 2: 3-Methyl-2-oxobutanoic acid => 2-Dehydropantoate. 5,10-Methylenetetrahydrofolate + 3-Methyl-2-oxobutanoic acid + H2O <=> Tetrahydrofolate + 2-Dehydropantoate (R01226, EC 2.1.2.11). Catalysed by 3-methyl-2-oxobutanoate hydroxymethyltransferase: Cgl0114.
Step 3: 2-Dehydropantoate => (R)-Pantoate. (R)-Pantoate + NADP+ <=> 2-Dehydropantoate + NADPH + H+ (R02472, EC 1.1.1.169). Catalysed by 2-dehydropantoate 2-reductase: Cgl1089.
Step 4: New starting compound: L-Aspartate => beta-Alanine. L-Aspartate <=> beta-Alanine + CO2 (R00489, EC 4.1.1.11). Catalysed by aspartate 1-decarboxylase: Cgl0135.
Step 5: (R)-Pantoate + beta-Alanine => Pantothenate. ATP + (R)-Pantoate + beta-Alanine <=> AMP + Diphosphate + Pantothenate (R02473, EC 6.3.2.1). Catalysed by pantoate--beta-alanine ligase: Cgl0113, Cgl2688.

[Reaction sequence 5]
Step 1: Pantothenate => D-4'-Phosphopantothenate. ATP + Pantothenate <=> ADP + D-4'-Phosphopantothenate (R03018, EC 2.7.1.33). Catalysed by type I pantothenate kinase: Cgl0995.
Step 2: D-4'-Phosphopantothenate => (R)-4'-Phosphopantothenoyl-L-cysteine. CTP + D-4'-Phosphopantothenate + L-Cysteine <=> CMP + Diphosphate + (R)-4'-Phosphopantothenoyl-L-cysteine (R04231, EC 6.3.2.5). Catalysed by phosphopantothenoylcysteine decarboxylase / phosphopantothenate---cysteine ligase: Cgl1604.
Step 3: (R)-4'-Phosphopantothenoyl-L-cysteine => Pantetheine 4'-phosphate. (R)-4'-Phosphopantothenoyl-L-cysteine <=> Pantetheine 4'-phosphate + CO2 (R03269, EC 4.1.1.36). Catalysed by phosphopantothenoylcysteine decarboxylase / phosphopantothenate---cysteine ligase: Cgl1604.
Step 4: Pantetheine 4'-phosphate => Dephospho-CoA. ATP + Pantetheine 4'-phosphate <=> Diphosphate + Dephospho-CoA (R03035, EC 2.7.7.3). Catalysed by pantetheine-phosphate adenylyltransferase: Cgl1329.
Step 5: Dephospho-CoA => CoA. ATP + Dephospho-CoA <=> ADP + CoA (R00130, EC 2.7.1.24). Catalysed by dephospho-CoA kinase: Cgl1361.

[Reaction sequence 6]
Step 1: IMP => N6-(1,2-Dicarboxyethyl)-AMP. GTP + IMP + L-Aspartate <=> GDP + Orthophosphate + N6-(1,2-Dicarboxyethyl)-AMP (R01135, EC 6.3.4.4). Catalysed by adenylosuccinate synthase: Cgl2766.
Step 2: N6-(1,2-Dicarboxyethyl)-AMP => AMP. N6-(1,2-Dicarboxyethyl)-AMP <=> Fumarate + AMP (R01083, EC 4.3.2.2). Catalysed by adenylosuccinate lyase: Cgl2598.
Step 3: AMP => ADP. ATP + AMP <=> 2 ADP (R00127, EC 2.7.4.3). Catalysed by adenylate kinase: Cgl0556.
Step 4: ADP => ATP. ATP + NDP <=> ADP + Nucleoside triphosphate (R00331, EC 2.7.4.6). Catalysed by nucleoside-diphosphate kinase: Cgl2370.

[Reaction sequence 7]
Step 1: Octanoyl-[acp] => [Lipoyl-carrier protein E2]-N6-octanoyl-L-lysine. Octanoyl-[acp] + Lipoyl-carrier protein E2 <=> [Lipoyl-carrier protein E2]-N6-octanoyl-L-lysine + Acyl-carrier protein (R12427, EC 2.3.1.181). Catalysed by lipoyl(octanoyl) transferase: Cgl2208.
Step 2: [Lipoyl-carrier protein E2]-N6-octanoyl-L-lysine => Enzyme N6-(dihydrolipoyl)lysine. [Lipoyl-carrier protein E2]-N6-octanoyl-L-lysine + [Fe-S] cluster scaffold protein carrying a [4Fe-4S]2+ cluster + 2 S-Adenosyl-L-methionine + 2 Reduced [2Fe-2S] ferredoxin + 8 H+ <=> Enzyme N6-(dihydrolipoyl)lysine + [Fe-S] cluster scaffold protein + 2 Hydrogen sulfide + 4 Fe2+ + 2 L-Methionine + 2 5'-Deoxyadenosine + 2 Oxidized [2Fe-2S] ferredoxin (R12423, EC 2.8.1.8). Catalysed by lipoyl synthase: Cgl2209.
Step 3: From the substrate of step 1: Octanoyl-[acp] => [Glycine cleavage system H]-N6-octanoyl-L-lysine. Octanoyl-[acp] + Glycine cleavage system H <=> [Glycine cleavage system H]-N6-octanoyl-L-lysine + Acyl-carrier protein (R12428, EC 2.3.1.181). Catalysed by lipoyl(octanoyl) transferase: Cgl2208.
Step 4: [Glycine cleavage system H]-N6-octanoyl-L-lysine => Dihydrolipoylprotein. [Glycine cleavage system H]-N6-octanoyl-L-lysine + [Fe-S] cluster scaffold protein carrying a [4Fe-4S]2+ cluster + 2 S-Adenosyl-L-methionine + 2 Reduced [2Fe-2S] ferredoxin + 8 H+ <=> Dihydrolipoylprotein + [Fe-S] cluster scaffold protein + 2 Hydrogen sulfide + 4 Fe2+ + 2 L-Methionine + 2 5'-Deoxyadenosine + 2 Oxidized [2Fe-2S] ferredoxin (R12424, EC 2.8.1.8). Catalysed by lipoyl synthase: Cgl2209.

[Reaction sequence 8 (genes listed for only part of it)]
Step 1: L-Glutamate => L-Glutamyl-tRNA(Glu). tRNA(Glu) + L-Glutamate + ATP <=> L-Glutamyl-tRNA(Glu) + Diphosphate + AMP (R05578, EC 6.1.1.17). Catalysed by glutamyl-tRNA synthetase: Cgl0236, Cgl1293.
Step 2: L-Glutamyl-tRNA(Glu) => (S)-4-Amino-5-oxopentanoate. Reaction R04109 (Cgl0417), as in step 1 of reaction sequence 1.
Step 3: (S)-4-Amino-5-oxopentanoate => 5-Aminolevulinate. Reaction R02272 (Cgl0437), as in step 2 of reaction sequence 1.
Step 4: 5-Aminolevulinate => Porphobilinogen. Reaction R00036 (Cgl0431), as in step 3 of reaction sequence 1.
Step 5: Porphobilinogen => Hydroxymethylbilane. Reaction R00084 (Cgl0418), as in step 4 of reaction sequence 1.
Step 6: Hydroxymethylbilane => Uroporphyrinogen III. Reaction R03165 (Cgl0429), as in step 5 of reaction sequence 1.
Step 7: Uroporphyrinogen III => Coproporphyrinogen III. Reaction R03197 (Cgl0435), as in step 6 of reaction sequence 1.
Step 8: Coproporphyrinogen III => Protoporphyrinogen IX. Reaction R03220 or R06895. No gene is listed for this step.
Step 9: Protoporphyrinogen IX => Protoporphyrin. Protoporphyrinogen IX + 3 Oxygen <=> Protoporphyrin + 3 Hydrogen peroxide (R03222, EC 1.3.3.4). Catalysed by protoporphyrinogen/coproporphyrinogen III oxidase: Cgl0436.
Step 10: Protoporphyrin => Heme. Protoporphyrin + Fe2+ <=> Heme + 2 H+ (R00310, EC 4.98.1.1). Catalysed by protoporphyrin/coproporphyrin ferrochelatase: Cgl1537.

[Reaction sequence 9 (genes listed for only part of it)]
Step 1: GTP => 2,5-Diamino-6-(5-phospho-D-ribosylamino)pyrimidin-4(3H)-one. GTP + 4 H2O <=> Formate + 2,5-Diamino-6-(5-phospho-D-ribosylamino)pyrimidin-4(3H)-one + 2 Orthophosphate (R00425, EC 3.5.4.25). Catalysed by 3,4-dihydroxy 2-butanone 4-phosphate synthase / GTP cyclohydrolase II: Cgl1595.
Step 2: 2,5-Diamino-6-(5-phospho-D-ribosylamino)pyrimidin-4(3H)-one => 5-Amino-6-(5'-phosphoribosylamino)uracil. 2,5-Diamino-6-(5-phospho-D-ribosylamino)pyrimidin-4(3H)-one + H2O <=> 5-Amino-6-(5'-phosphoribosylamino)uracil + Ammonia (R03459, EC 3.5.4.26). Catalysed by diaminohydroxyphosphoribosylaminopyrimidine deaminase / 5-amino-6-(5-phosphoribosylamino)uracil reductase: Cgl1597.
Step 3: 5-Amino-6-(5'-phosphoribosylamino)uracil => 5-Amino-6-(5'-phospho-D-ribitylamino)uracil. 5-Amino-6-(5'-phospho-D-ribitylamino)uracil + NADP+ <=> 5-Amino-6-(5'-phosphoribosylamino)uracil + NADPH + H+ (R03458, EC 1.1.1.193). Catalysed by diaminohydroxyphosphoribosylaminopyrimidine deaminase / 5-amino-6-(5-phosphoribosylamino)uracil reductase: Cgl1597.
Step 4: 5-Amino-6-(5'-phospho-D-ribitylamino)uracil => 5-Amino-6-(1-D-ribitylamino)uracil. Reaction R07280. No gene is listed for this step.
Step 5: New starting compound: D-Ribulose 5-phosphate => L-3,4-Dihydroxybutan-2-one 4-phosphate. D-Ribulose 5-phosphate <=> L-3,4-Dihydroxybutan-2-one 4-phosphate + Formate (R07281, EC 4.1.99.12). Catalysed by 3,4-dihydroxy 2-butanone 4-phosphate synthase / GTP cyclohydrolase II: Cgl1595.
Step 6: 5-Amino-6-(1-D-ribitylamino)uracil + L-3,4-Dihydroxybutan-2-one 4-phosphate => 6,7-Dimethyl-8-(D-ribityl)lumazine. 5-Amino-6-(1-D-ribitylamino)uracil + L-3,4-Dihydroxybutan-2-one 4-phosphate <=> 6,7-Dimethyl-8-(D-ribityl)lumazine + 2 H2O + Orthophosphate (R04457, EC 2.5.1.78). Catalysed by 6,7-dimethyl-8-ribityllumazine synthase: Cgl1594.
Step 7: 6,7-Dimethyl-8-(D-ribityl)lumazine => Riboflavin. 2 6,7-Dimethyl-8-(D-ribityl)lumazine <=> Riboflavin + 5-Amino-6-(1-D-ribitylamino)uracil (R00066, EC 2.5.1.9). Catalysed by riboflavin synthase: Cgl1596.
Step 8: Riboflavin => FMN. ATP + Riboflavin <=> ADP + FMN (R00549, EC 2.7.1.26). Catalysed by riboflavin kinase / FMN adenylyltransferase: Cgl1978.
Step 9: FMN => FAD. ATP + FMN <=> Diphosphate + FAD (R00161, EC 2.7.7.2). Catalysed by riboflavin kinase / FMN adenylyltransferase: Cgl1978.

[Reaction sequence 10 (genes listed for only part of it)]
Step 1: Cob(II)yrinate a,c diamide => Adenosyl cobyrinate a,c diamide. 2 ATP + 2 Cob(II)yrinate a,c diamide + [Reduced NADPH---hemoprotein reductase] <=> 2 Triphosphate + 2 Adenosyl cobyrinate a,c diamide + [Oxidized NADPH---hemoprotein reductase] (R12184, EC 2.5.1.17). Catalysed by cob(I)alamin adenosyltransferase: Cgl2559.
Step 2: Adenosyl cobyrinate a,c diamide => Adenosyl cobyrinate hexaamide. Reaction R05225. No gene is listed for this step.
Step 3: Adenosyl cobyrinate hexaamide => Adenosyl cobinamide. Reaction R07302. No gene is listed for this step.
Step 4: Adenosyl cobinamide => Adenosyl cobinamide phosphate. Adenosyl cobinamide + ATP <=> Adenosyl cobinamide phosphate + ADP (R05221, EC 2.7.1.156). Catalysed by adenosylcobinamide kinase / adenosylcobinamide-phosphate guanylyltransferase: Cgl2199. Alternatively: Adenosyl cobinamide + GTP <=> Adenosyl cobinamide phosphate + GDP (R06558, EC 2.7.1.156). Catalysed by adenosylcobinamide kinase / adenosylcobinamide-phosphate guanylyltransferase: Cgl2199.
Step 5: Adenosyl cobinamide phosphate => Adenosine-GDP-cobinamide. Adenosyl cobinamide phosphate + GTP <=> Adenosine-GDP-cobinamide + Diphosphate (R05222, EC 2.7.7.62). Catalysed by adenosylcobinamide kinase / adenosylcobinamide-phosphate guanylyltransferase: Cgl2199.
Step 6: New starting compound: Dimethylbenzimidazole => N1-(5-Phospho-alpha-D-ribosyl)-5,6-dimethylbenzimidazole. Nicotinate D-ribonucleotide + Dimethylbenzimidazole <=> Nicotinate + N1-(5-Phospho-alpha-D-ribosyl)-5,6-dimethylbenzimidazole + H+ (R04148, EC 2.4.2.21). Catalysed by nicotinate-nucleotide--dimethylbenzimidazole phosphoribosyltransferase: Cgl2200.
Step 7: N1-(5-Phospho-alpha-D-ribosyl)-5,6-dimethylbenzimidazole => alpha-Ribazole. N1-(5-Phospho-alpha-D-ribosyl)-5,6-dimethylbenzimidazole + H2O <=> alpha-Ribazole + Orthophosphate (R04594, EC 3.1.3.73). Catalysed by ribonuclease H / adenosylcobalamin/alpha-ribazole phosphatase: Cgl2236.
Step 8: Adenosine-GDP-cobinamide + alpha-Ribazole => Cobamide coenzyme. Cobamide coenzyme + GMP <=> Adenosine-GDP-cobinamide + alpha-Ribazole (R05223, EC 2.7.8.26). Catalysed by adenosylcobinamide-GDP ribazoletransferase: Cgl2201.

[Reaction sequence 11]
Step 1: L-Glutamine => Carbamoyl phosphate. 2 ATP + L-Glutamine + HCO3- + H2O <=> 2 ADP + Orthophosphate + L-Glutamate + Carbamoyl phosphate (R00575, EC 6.3.5.5). Catalysed by carbamoyl-phosphate synthase large subunit: Cgl1609; carbamoyl-phosphate synthase small subunit: Cgl1610.
Step 2: Carbamoyl phosphate => N-Carbamoyl-L-aspartate. Carbamoyl phosphate + L-Aspartate <=> Orthophosphate + N-Carbamoyl-L-aspartate (R01397, EC 2.1.3.2). Catalysed by aspartate carbamoyltransferase catalytic subunit: Cgl1612.
Step 3: N-Carbamoyl-L-aspartate => (S)-Dihydroorotate. (S)-Dihydroorotate + H2O <=> N-Carbamoyl-L-aspartate (R01993, EC 3.5.2.3). Catalysed by dihydroorotase: Cgl1611.
Step 4: (S)-Dihydroorotate => Orotate. (S)-Dihydroorotate + Quinone <=> Orotate + Hydroquinone (R01868, EC 1.3.5.2). Catalysed by dihydroorotate dehydrogenase: Cgl1518.
Step 5: Orotate + 5-Phospho-alpha-D-ribose 1-diphosphate => Orotidine 5'-phosphate. Orotidine 5'-phosphate + Diphosphate <=> Orotate + 5-Phospho-alpha-D-ribose 1-diphosphate (R01870, EC 2.4.2.10). Catalysed by orotate phosphoribosyltransferase: Cgl2773.
Step 6: Orotidine 5'-phosphate => UMP. Orotidine 5'-phosphate <=> UMP + CO2 (R00965, EC 4.1.1.23). Catalysed by orotidine-5'-phosphate decarboxylase: Cgl1608.

[Reaction sequence 12 (genes listed for only part of it)]
Step 1: Chorismate <=> Isochorismate. Reaction R01717. No gene is listed for this step.
Step 2: Isochorismate => 2-Succinyl-5-enolpyruvyl-6-hydroxy-3-cyclohexene-1-carboxylate. Isochorismate + 2-Oxoglutarate <=> 2-Succinyl-5-enolpyruvyl-6-hydroxy-3-cyclohexene-1-carboxylate + CO2 (R08165, EC 2.2.1.9). Catalysed by 2-succinyl-5-enolpyruvyl-6-hydroxy-3-cyclohexene-1-carboxylate synthase: Cgl0467.
Step 3: 2-Succinyl-5-enolpyruvyl-6-hydroxy-3-cyclohexene-1-carboxylate => (1R,6R)-6-Hydroxy-2-succinylcyclohexa-2,4-diene-1-carboxylate. Reaction R08166. No gene is listed for this step.
Step 4: (1R,6R)-6-Hydroxy-2-succinylcyclohexa-2,4-diene-1-carboxylate => 2-Succinylbenzoate. 2-Succinylbenzoate + H2O <=> (1R,6R)-6-Hydroxy-2-succinylcyclohexa-2,4-diene-1-carboxylate (R04031, EC 4.2.1.113). Catalysed by o-succinylbenzoate synthase: Cgl0466.
Step 5: 2-Succinylbenzoate => 2-Succinylbenzoyl-CoA. ATP + 2-Succinylbenzoate + CoA <=> AMP + Diphosphate + 2-Succinylbenzoyl-CoA (R04030, EC 6.2.1.26). Catalysed by o-succinylbenzoate---CoA ligase: Cgl0450.
Step 6: 2-Succinylbenzoyl-CoA => 1,4-Dihydroxy-2-naphthoyl-CoA. 2-Succinylbenzoyl-CoA <=> 1,4-Dihydroxy-2-naphthoyl-CoA + H2O (R07263, EC 4.1.3.36). Catalysed by naphthoate synthase: Cgl0463.
Step 7: 1,4-Dihydroxy-2-naphthoyl-CoA => 1,4-Dihydroxy-2-naphthoate. Reaction R07262. No gene is listed for this step.
Step 8: 1,4-Dihydroxy-2-naphthoate + all-trans-Polyprenyl diphosphate => Demethylmenaquinol. all-trans-Polyprenyl diphosphate + 1,4-Dihydroxy-2-naphthoate <=> Demethylmenaquinol + Diphosphate + CO2 (R10757, EC 2.5.1.74). Catalysed by 1,4-dihydroxy-2-naphthoate polyprenyltransferase: Cgl0448.
Step 9: Demethylmenaquinol => Menaquinol. Demethylmenaquinol + S-Adenosyl-L-methionine <=> Menaquinol + S-Adenosyl-L-homocysteine (R09736, EC 2.1.1.163). Catalysed by demethylmenaquinone methyltransferase / 2-methoxy-6-polyprenyl-1,4-benzoquinol methylase: Cgl0471.

[Reaction sequence 13 (genes listed for only part of it)]
Step 1: Sulfur-carrier protein => Adenylyl-[sulfur-carrier protein]. Reaction R07459. No gene is listed for this step.
Step 2: Adenylyl-[sulfur-carrier protein] => Thiocarboxy-[sulfur-carrier protein]. Reaction R07461. No gene is listed for this step.
Step 3: New starting compound: Glycine => Iminoglycine. Glycine + Oxygen <=> Iminoglycine + Hydrogen peroxide (R07463, EC 1.4.3.19). Catalysed by glycine oxidase: Cgl2039.
Step 4: 1-Deoxy-D-xylulose 5-phosphate + Iminoglycine + Thiocarboxy-[sulfur-carrier protein] => 2-[(2R,5Z)-2-Carboxy-4-methylthiazol-5(2H)-ylidene]ethyl phosphate. 1-Deoxy-D-xylulose 5-phosphate + Iminoglycine + Thiocarboxy-[sulfur-carrier protein] <=> 2-[(2R,5Z)-2-Carboxy-4-methylthiazol-5(2H)-ylidene]ethyl phosphate + Sulfur-carrier protein + 2 H2O (R10247, EC 2.8.1.10). Catalysed by thiazole synthase: Cgl2041.
Step 5: 2-[(2R,5Z)-2-Carboxy-4-methylthiazol-5(2H)-ylidene]ethyl phosphate => 2-(2-Carboxy-4-methylthiazol-5-yl)ethyl phosphate. Reaction R09977. No gene is listed for this step.
Step 6: New starting compound: Aminoimidazole ribotide => 4-Amino-2-methyl-5-(phosphooxymethyl)pyrimidine. Aminoimidazole ribotide + S-Adenosyl-L-methionine <=> 4-Amino-2-methyl-5-(phosphooxymethyl)pyrimidine + 5'-Deoxyadenosine + L-Methionine + Formate + CO (R03472, EC 4.1.99.17). Catalysed by phosphomethylpyrimidine synthase: Cgl1305.
Step 7: 4-Amino-2-methyl-5-(phosphooxymethyl)pyrimidine => 4-Amino-5-hydroxymethyl-2-methylpyrimidine diphosphate. ATP + 4-Amino-2-methyl-5-(phosphooxymethyl)pyrimidine <=> ADP + 4-Amino-5-hydroxymethyl-2-methylpyrimidine diphosphate (R04509, EC 2.7.4.7). Catalysed by hydroxymethylpyrimidine kinase / phosphomethylpyrimidine kinase / thiamine-phosphate diphosphorylase: Cgl1463.
Step 8: 4-Amino-5-hydroxymethyl-2-methylpyrimidine diphosphate + 2-(2-Carboxy-4-methylthiazol-5-yl)ethyl phosphate => Thiamin monophosphate. 4-Amino-5-hydroxymethyl-2-methylpyrimidine diphosphate + 2-(2-Carboxy-4-methylthiazol-5-yl)ethyl phosphate <=> Thiamin monophosphate + Diphosphate + CO2 (R10712, EC 2.5.1.3). Catalysed by thiamine-phosphate pyrophosphorylase: Cgl2038; hydroxymethylpyrimidine kinase / phosphomethylpyrimidine kinase / thiamine-phosphate diphosphorylase: Cgl1463.
Step 9: Thiamin monophosphate => Thiamin diphosphate. ATP + Thiamin monophosphate <=> ADP + Thiamin diphosphate (R00617, EC 2.7.4.16). Catalysed by thiamine-monophosphate kinase: Cgl1323.

[Reaction sequence 14 (genes listed for only part of it)]
Step 1: L-Aspartate => Iminoaspartate. Reaction R00481 or R07410 or R07407. No gene is listed for this step.
Step 2: Iminoaspartate => Quinolinate. Quinolinate + 2 H2O + Orthophosphate <=> Iminoaspartate + Glycerone phosphate (R04292, EC 2.5.1.72). Catalysed by quinolinate synthase: Cgl1069.
Step 3: Quinolinate => Nicotinate D-ribonucleotide. Nicotinate D-ribonucleotide + Diphosphate + CO2 <=> Quinolinate + 5-Phospho-alpha-D-ribose 1-diphosphate (R03348, EC 2.4.2.19). Catalysed by nicotinate-nucleotide pyrophosphorylase (carboxylating): Cgl1068.
Step 4: Nicotinate D-ribonucleotide => Deamino-NAD+. ATP + Nicotinate D-ribonucleotide <=> Diphosphate + Deamino-NAD+ (R03005, EC 2.7.7.18). Catalysed by nicotinate-nucleotide adenylyltransferase: Cgl2352.
Step 5: Deamino-NAD+ => NAD+. ATP + Deamino-NAD+ + Ammonia <=> AMP + Diphosphate + NAD+ (R00189, EC 6.3.1.5). Catalysed by NAD+ synthase: Cgl2534.

[Reaction sequence 15 (genes listed for only part of it)]
Step 1: GTP => (8S)-3',8-Cyclo-7,8-dihydroguanosine 5'-triphosphate. GTP + S-Adenosyl-L-methionine + Reduced acceptor <=> (8S)-3',8-Cyclo-7,8-dihydroguanosine 5'-triphosphate + 5'-Deoxyadenosine + L-Methionine + Acceptor (R09394, EC 4.1.99.22). Catalysed by GTP 3',8-cyclase: Cgl1197.
Step 2: (8S)-3',8-Cyclo-7,8-dihydroguanosine 5'-triphosphate => Precursor Z. (8S)-3',8-Cyclo-7,8-dihydroguanosine 5'-triphosphate + H2O <=> Precursor Z + Diphosphate (R11372, EC 4.6.1.17). Catalysed by cyclic pyranopterin monophosphate synthase: Cgl0211.
Step 3: Precursor Z => Molybdopterin. Precursor Z + 2 Thiocarboxy-[sulfur-carrier protein] <=> Molybdopterin + 2 Sulfur-carrier protein (R09395, EC 2.8.1.12). Catalysed by molybdopterin synthase catalytic subunit: Cgl0209.
Step 4: Molybdopterin => Adenylated molybdopterin. Reaction R09726. No gene is listed for this step.
Step 5: Adenylated molybdopterin => Molybdoenzyme molybdenum cofactor. Adenylated molybdopterin + Molybdate <=> Molybdoenzyme molybdenum cofactor + AMP + H2O (R09735, EC 2.10.1.1). Catalysed by molybdopterin molybdotransferase: Cgl0212, Cgl0883, Cgl1196.

[Reaction sequence 16 (genes listed for only part of it)]
Step 1: Tetrahydrofolate => 5,10-Methylenetetrahydrofolate. 5,10-Methylenetetrahydrofolate + Glycine + H2O <=> Tetrahydrofolate + L-Serine (R00945, EC 2.1.2.1). Catalysed by glycine hydroxymethyltransferase: Cgl0996.
Step 2: 5,10-Methylenetetrahydrofolate <=> 5,10-Methenyltetrahydrofolate. 5,10-Methylenetetrahydrofolate + NADP+ <=> 5,10-Methenyltetrahydrofolate + NADPH (R01220, EC 1.5.1.5). Catalysed by methylenetetrahydrofolate dehydrogenase (NADP+) / methenyltetrahydrofolate cyclohydrolase: Cgl0648.
Step 3: 5,10-Methenyltetrahydrofolate <=> 10-Formyltetrahydrofolate. 5,10-Methenyltetrahydrofolate + H2O <=> 10-Formyltetrahydrofolate + H+ (R01655, EC 3.5.4.9). Catalysed by methylenetetrahydrofolate dehydrogenase (NADP+) / methenyltetrahydrofolate cyclohydrolase: Cgl0648.
Step 4: 10-Formyltetrahydrofolate => Tetrahydrofolate. Reaction R00943. No gene is listed for this step.

[Reaction sequence 17 (genes listed for only part of it)]
Step 1: Pimeloyl-[acyl-carrier protein] => 8-Amino-7-oxononanoate. Reaction R10124. No gene is listed for this step.
Step 2: New starting compound: Pimeloyl-CoA => 8-Amino-7-oxononanoate. Reaction R03210. No gene is listed for this step.
Step 3: 8-Amino-7-oxononanoate => 7,8-Diaminononanoate. S-Adenosyl-L-methionine + 8-Amino-7-oxononanoate <=> S-Adenosyl-4-methylthio-2-oxobutanoate + 7,8-Diaminononanoate (R03231, EC 2.6.1.62). Catalysed by adenosylmethionine---8-amino-7-oxononanoate aminotransferase: Cgl2604.
Step 4: 7,8-Diaminononanoate => Dethiobiotin. ATP + 7,8-Diaminononanoate + CO2 <=> ADP + Orthophosphate + Dethiobiotin (R03182, EC 6.3.3.3). Catalysed by dethiobiotin synthetase: Cgl2605.
Step 5: Dethiobiotin => Biotin. Dethiobiotin + Sulfur donor + 2 S-Adenosyl-L-methionine + 2 e- + 2 H+ <=> Biotin + 2 L-Methionine + 2 5'-Deoxyadenosine (R01078, EC 2.8.1.6). Catalysed by biotin synthase: Cgl0072.

[Further reactions]
* Uroporphyrinogen III => Precorrin 2. 2 S-Adenosyl-L-methionine + Uroporphyrinogen III <=> 2 S-Adenosyl-L-homocysteine + Precorrin 2 (R03194, EC 2.1.1.107). Catalysed by uroporphyrin-III C-methyltransferase: Cgl1998; uroporphyrinogen III methyltransferase / synthase: Cgl0429.
* Sirohydrochlorin => Cobalt-sirohydrochlorin. Sirohydrochlorin + Cobalt ion <=> Cobalt-sirohydrochlorin + 2 H+ (R05807, EC 4.99.1.3). Catalysed by sirohydrochlorin cobaltochelatase: Cgl2813.
* Cobalt-dihydro-precorrin 6 => Cobalt-precorrin 7. Cobalt-dihydro-precorrin 6 + S-Adenosyl-L-methionine <=> Cobalt-precorrin 7 + S-Adenosyl-L-homocysteine + CO2 (R07774, EC 2.1.1.196). Catalysed by precorrin-6B C5,15-methyltransferase / cobalt-precorrin-6B C5,C15-methyltransferase: Cgl1483.
* Cobalt-precorrin 7 => Cobalt-precorrin 8. Cobalt-precorrin 7 + S-Adenosyl-L-methionine <=> Cobalt-precorrin 8 + S-Adenosyl-L-homocysteine (R07775, EC 2.1.1.289). Catalysed by precorrin-6B C5,15-methyltransferase / cobalt-precorrin-6B C5,C15-methyltransferase: Cgl1483.
* Precorrin 3A => Precorrin 3B. Precorrin 3A + Oxygen + NADH + H+ <=> Precorrin 3B + NAD+ + H2O (R05217, EC 1.14.13.83). Catalysed by precorrin-3B synthase: Cgl1482.
* Precorrin 6Y => Precorrin 8X. 2 S-Adenosyl-L-methionine + Precorrin 6Y <=> 2 S-Adenosyl-L-homocysteine + Precorrin 8X + CO2 (R05149, EC 2.1.1.132). Catalysed by precorrin-6B C5,15-methyltransferase / cobalt-precorrin-6B C5,C15-methyltransferase: Cgl1483.
* 3-Ketoglutaryl-[acp] methyl ester => 3-Hydroxyglutaryl-[acp] methyl ester. 3-Ketoglutaryl-[acp] methyl ester + NADPH + H+ <=> 3-Hydroxyglutaryl-[acp] methyl ester + NADP+ (R10116, EC 1.1.1.100). Catalysed by 3-oxoacyl-[acyl-carrier protein] reductase: Cgl0719.
* 3-Ketopimeloyl-[acp] methyl ester => 3-Hydroxypimeloyl-[acp] methyl ester. 3-Ketopimeloyl-[acp] methyl ester + NADPH + H+ <=> 3-Hydroxypimeloyl-[acp] methyl ester + NADP+ (R10120, EC 1.1.1.100). Catalysed by 3-oxoacyl-[acyl-carrier protein] reductase: Cgl0719.
* 2-Methoxy-6-all-trans-polyprenyl-1,4-benzoquinol => 5-Methoxy-2-methyl-3-(all-trans-polyprenyl)benzene-1,4-diol. S-Adenosyl-L-methionine + 2-Methoxy-6-all-trans-polyprenyl-1,4-benzoquinol <=> S-Adenosyl-L-homocysteine + 5-Methoxy-2-methyl-3-(all-trans-polyprenyl)benzene-1,4-diol (R09737, EC 2.1.1.201). Catalysed by demethylmenaquinone methyltransferase / 2-methoxy-6-polyprenyl-1,4-benzoquinol methylase: Cgl0471.
* D-Fructose 6-phosphate => D-Mannose 6-phosphate. D-Mannose 6-phosphate <=> D-Fructose 6-phosphate (R00772, EC 5.3.1.8). Catalysed by mannose-6-phosphate isomerase: Cgl0748.
* D-Mannose 1-phosphate => GDP-mannose. GTP + D-Mannose 1-phosphate <=> Diphosphate + GDP-mannose (R00885, EC 2.7.7.13). Catalysed by mannose-1-phosphate guanylyltransferase: Cgl0742.
* D-Glucose 1-phosphate => UDP-glucose. UTP + D-Glucose 1-phosphate <=> Diphosphate + UDP-glucose (R00289, EC 2.7.7.9). Catalysed by UTP--glucose-1-phosphate uridylyltransferase: Cgl0367, Cgl0882.
* UDP-glucose => UDP-glucuronate. UDP-glucose + H2O + 2 NAD+ <=> UDP-glucuronate + 2 NADH + 2 H+ (R00286, EC 1.1.1.22). Catalysed by UDPglucose 6-dehydrogenase: Cgl0360, Cgl2847.
* 2-Oxo-3-hydroxy-4-phosphobutanoate <=> O-Phospho-4-hydroxy-L-threonine. O-Phospho-4-hydroxy-L-threonine + 2-Oxoglutarate <=> 2-Oxo-3-hydroxy-4-phosphobutanoate + L-Glutamate (R05085, EC 2.6.1.52). Catalysed by phosphoserine aminotransferase: Cgl0828.
* Thiamin monophosphate => Thiamine. Thiamin monophosphate + H2O <=> Thiamine + Orthophosphate (R02135, EC 3.1.3.1). Catalysed by alkaline phosphatase: Cgl2457.
* 3-Aminopropanal => beta-Alanine. 3-Aminopropanal + NAD+ + H2O <=> beta-Alanine + NADH + H+ (R00904, EC 1.2.1.3). Catalysed by aldehyde dehydrogenase (NAD+): Cgl0546, Cgl2668.
* 8-Amino-7-(carboxyamino)nonanoate => Dethiobiotin. 8-Amino-7-(carboxyamino)nonanoate + ATP <=> Dethiobiotin + ADP + Orthophosphate (R12934, EC 6.3.3.3). Catalysed by dethiobiotin synthetase: Cgl2605.
* D-Ribose 5-phosphate + D-Glyceraldehyde 3-phosphate + L-Glutamine => Pyridoxal phosphate. D-Ribose 5-phosphate + D-Glyceraldehyde 3-phosphate + L-Glutamine <=> Pyridoxal phosphate + L-Glutamate + 3 H2O + Orthophosphate (R10089, EC 4.3.3.6). Catalysed by pyridoxal 5'-phosphate synthase pdxS subunit: Cgl0788; pyridoxal 5'-phosphate synthase pdxT subunit: Cgl0789.
* Chorismate => 4-Amino-4-deoxychorismate. Chorismate + L-Glutamine <=> 4-Amino-4-deoxychorismate + L-Glutamate (R01716, EC 2.6.1.85). Catalysed by para-aminobenzoate synthetase: Cgl0997.
* 4-Amino-4-deoxychorismate => 4-Aminobenzoate. 4-Amino-4-deoxychorismate <=> 4-Aminobenzoate + Pyruvate (R05553, EC 4.1.3.38). Catalysed by 4-amino-4-deoxychorismate lyase: Cgl2580.
* Phylloquinone => Phylloquinol. Phylloquinone + NADH + H+ <=> Phylloquinol + NAD+ (R03816, EC 1.6.5.2). Catalysed by NAD(P)H dehydrogenase (quinone): Cgl1372.
* Heme => Heme O. Heme + H2O + trans,trans-Farnesyl diphosphate <=> Heme O + Diphosphate (R07411, EC 2.5.1.141). Catalysed by heme o synthase: Cgl1573.
* Heme O => Heme A. Heme O + H2O + 2 Acceptor <=> Heme A + 2 Reduced acceptor (R07412, EC 1.17.99.9). Catalysed by heme a synthase: Cgl1569.
* GTP => 7,8-Dihydroneopterin 3'-triphosphate. GTP + H2O <=> 7,8-Dihydroneopterin 3'-triphosphate + Formate (R00424, EC 3.5.4.16). Catalysed by GTP cyclohydrolase IA: Cgl2695.
* 4-Methyl-5-(2-phosphooxyethyl)thiazole + 4-Amino-5-hydroxymethyl-2-methylpyrimidine diphosphate => Thiamin monophosphate. 4-Amino-5-hydroxymethyl-2-methylpyrimidine diphosphate + 4-Methyl-5-(2-phosphooxyethyl)thiazole <=> Diphosphate + Thiamin monophosphate (R03223, EC 2.5.1.3). Catalysed by thiamine-phosphate pyrophosphorylase: Cgl2038; hydroxymethylpyrimidine kinase / phosphomethylpyrimidine kinase / thiamine-phosphate diphosphorylase: Cgl1463.
* Menaquinone => Menaquinol. Menaquinone + H+ + NADH <=> Menaquinol + NAD+ (R02964, EC 1.6.5.2). Catalysed by NAD(P)H dehydrogenase (quinone): Cgl1372.
* NAD+ => NADP+. ATP + NAD+ <=> ADP + NADP+ (R00104, EC 2.7.1.23). Catalysed by NAD+ kinase: Cgl1413.
* Dihydrofolate <=> Folate. Dihydrofolate + NAD+ <=> Folate + NADH + H+ (R02235, EC 1.5.1.3). Catalysed by dihydrofolate reductase: Cgl0843.
* Folate => Tetrahydrofolate. Tetrahydrofolate + 2 NAD+ <=> Folate + 2 NADH + 2 H+ (R00937, EC 1.5.1.3). Catalysed by dihydrofolate reductase: Cgl0843.
* Tetrahydrofolate <=> THF-L-glutamate. ATP + Tetrahydrofolate + L-Glutamate <=> ADP + Orthophosphate + THF-L-glutamate (R00942, EC 6.3.2.17). Catalysed by dihydrofolate synthase / folylpolyglutamate synthase: Cgl2375.
* Folate => Tetrahydrofolate. Tetrahydrofolate + 2 NADP+ <=> Folate + 2 NADPH + 2 H+ (R00940, EC 1.5.1.3). Catalysed by dihydrofolate reductase: Cgl0843.
* Dihydrofolate <=> Folate. Dihydrofolate + NADP+ <=> Folate + NADPH + H+ (R02236, EC 1.5.1.3). Catalysed by dihydrofolate reductase: Cgl0843.
* 4-Amino-5-hydroxymethyl-2-methylpyrimidine => 4-Amino-2-methyl-5-(phosphooxymethyl)pyrimidine. ATP + 4-Amino-5-hydroxymethyl-2-methylpyrimidine <=> ADP + 4-Amino-2-methyl-5-(phosphooxymethyl)pyrimidine (R03471, EC 2.7.1.49). Catalysed by hydroxymethylpyrimidine kinase / phosphomethylpyrimidine kinase / thiamine-phosphate diphosphorylase: Cgl1463.
* 5-(2-Hydroxyethyl)-4-methylthiazole => 4-Methyl-5-(2-phosphooxyethyl)thiazole. ATP + 5-(2-Hydroxyethyl)-4-methylthiazole <=> ADP + 4-Methyl-5-(2-phosphooxyethyl)thiazole (R04448, EC 2.7.1.50). Catalysed by hydroxyethylthiazole kinase: Cgl1464.
* Enzyme N6-(dihydrolipoyl)lysine <=> Enzyme N6-(lipoyl)lysine. Enzyme N6-(dihydrolipoyl)lysine + NAD+ <=> Enzyme N6-(lipoyl)lysine + NADH + H+ (R07618, EC 1.8.1.4). Catalysed by dihydrolipoyl dehydrogenase: Cgl0366.
* Pyridoxal <=> Pyridoxal phosphate. ATP + Pyridoxal <=> ADP + Pyridoxal phosphate (R00174, EC 2.7.1.35). Catalysed by pyridoxine kinase: Cgl0913, Cgl3072, Cgl3079.
* L-Methionine => S-Adenosyl-L-methionine. Orthophosphate + Diphosphate + S-Adenosyl-L-methionine <=> ATP + L-Methionine + H2O (R00177, EC 2.5.1.6). Catalysed by S-adenosylmethionine synthetase: Cgl1603.
* Nicotinamide => Nicotinate. Nicotinamide + H2O <=> Nicotinate + Ammonia (R01268, EC 3.5.1.19). Catalysed by nicotinamidase/pyrazinamidase: Cgl2487.
* Nicotinate => Nicotinate D-ribonucleotide. Nicotinate D-ribonucleotide + Diphosphate + ADP + Orthophosphate <=> Nicotinate + 5-Phospho-alpha-D-ribose 1-diphosphate + ATP + H2O + H+ (R01724, EC 6.3.4.21). Catalysed by nicotinate phosphoribosyltransferase: Cgl2517.
* Cob(I)alamin => Cobamide coenzyme. ATP + Cob(I)alamin <=> Triphosphate + Cobamide coenzyme (R01492, EC 2.5.1.17). Catalysed by cob(I)alamin adenosyltransferase: Cgl2559.
* Pyridoxine <=> Pyridoxine phosphate. ATP + Pyridoxine <=> ADP + Pyridoxine phosphate (R01909, EC 2.7.1.35). Catalysed by pyridoxine kinase: Cgl0913, Cgl3072, Cgl3079.
* L-Cysteine => [Enzyme]-S-sulfanylcysteine. [Enzyme]-cysteine + L-Cysteine <=> [Enzyme]-S-sulfanylcysteine + L-Alanine (R07460, EC 2.8.1.7). Catalysed by cysteine desulfurase: Cgl1067, Cgl1232.
* Octanoic acid => [Lipoyl-carrier protein E2]-N6-octanoyl-L-lysine. ATP + Octanoic acid + Lipoyl-carrier protein E2 <=> [Lipoyl-carrier protein E2]-N6-octanoyl-L-lysine + AMP + Diphosphate (R12429, EC 6.3.1.20). Catalysed by lipoate---protein ligase: Cgl1074.
* 7,8-Dihydrobiopterin => Tetrahydrobiopterin. Tetrahydrobiopterin + NADP+ <=> 7,8-Dihydrobiopterin + NADPH + H+ (R11765, EC 1.5.1.3). Catalysed by dihydrofolate reductase: Cgl0843.
* THF-polyglutamate <=> THF-polyglutamate. ATP + THF-polyglutamate(n) + L-Glutamate <=> ADP + Orthophosphate + THF-polyglutamate(n+1) (R04241, EC 6.3.2.17). Catalysed by dihydrofolate synthase / folylpolyglutamate synthase: Cgl2375.

Name of this pathway: Biosynthesis of cofactors - Corynebacterium glutamicum ATCC 13032 (Kyowa Hakko)
KEGG pathway cgl01240
Class: Pathway map

[Modules complete in this genome]
* Tetrahydrofolate biosynthesis, GTP => THF (M00126)
* Adenine ribonucleotide biosynthesis, IMP => ADP,ATP (M00049)
* Pyrimidine ribonucleotide biosynthesis, UMP => UDP/UTP,CDP/CTP (M00052)
* Pantothenate biosynthesis, valine/L-aspartate => pantothenate (M00119)
* Coenzyme A biosynthesis, pantothenate => CoA (M00120)
* Lipoic acid biosynthesis, plants and bacteria, octanoyl-ACP => dihydrolipoyl-E2/H (M00881)
* Heme biosynthesis, bacteria, glutamyl-tRNA => coproporphyrin III => heme (M00926)
* Pyridoxal phosphate biosynthesis, R5P + glyceraldehyde-3P + glutamine => pyridoxal-P (M00916)
